filtered-Reactions.tbl (DriesClose/Validation-PaRMMoSaHN): cis-vaccenate biosynthesis
Organism: an organism or community that the file does not name
34 reactions and 6 genes.

1. Dodecanoyl-[acyl-carrier protein]:malonyl-CoA C-acyltransferase(decarboxylating, oxoacyl- and enoyl-reducing) (rxn05324_c0), EC 1.3.1.9
   H+ + NADH + (2E)-Dodecenoyl-[acp] -> NAD + Dodecanoyl-ACP  (cytosol)
   Genes: MAHDIM_03195 or MAHDIM_04390

2. dodecanoyl-[acyl-carrier-protein]:malonyl-[acyl-carrier-protein] C-acyltransferase (decarboxylating) (rxn05345_c0), EC 2.3.1.180
   H+ + Dodecanoyl-ACP + Malonyl-acyl-carrierprotein- -> CO2 + 3-oxotetradecanoyl-acp + ACP  (cytosol)
   Genes: MAHDIM_04390 or MAHDIM_04605 or MAHDIM_04625

3. (3R)-3-Hydroxybutanoyl-[acyl-carrier-protein] hydro-lyase (rxn05329_c0), EC 4.2.1.59, 4.2.1.58, 4.2.1.60, 4.2.1.61
   (R)-3-Hydroxybutanoyl-[acyl-carrier protein] -> H2O + But-2-enoyl-[acyl-carrier protein]  (cytosol)
   Genes: MAHDIM_03190 or MAHDIM_04635

4. Butyryl-[acyl-carrier protein]:malonyl-CoA C-acyltransferase(decarboxylating, oxoacyl- and enoyl-reducing) (rxn05322_c0), EC 1.3.1.9
   H+ + NADH + But-2-enoyl-[acyl-carrier protein] -> NAD + Butyryl-ACP  (cytosol)
   Genes: MAHDIM_03195 or MAHDIM_04390

5. butyryl-[acyl-carrier protein]:malonyl-[acyl-carrier-protein] C-acyltransferase (decarboxylating) (rxn05346_c0), EC 2.3.1.180
   H+ + Butyryl-ACP + Malonyl-acyl-carrierprotein- -> CO2 + 3-Oxohexanoyl-[acp] + ACP  (cytosol)
   Genes: MAHDIM_04390 or MAHDIM_04605 or MAHDIM_04625

6. 3-hydroxyacyl-[acyl-carrier-protein] dehydratase (n-C4:0) (rxn07981_c0), EC 4.2.1.59, 4.2.1.58, 4.2.1.60, 4.2.1.61
   (R)-3-Hydroxyacyl-[acyl-carrier protein] <-> H2O + But-2-enoyl-[acyl-carrier protein]  (cytosol)
   Genes: MAHDIM_03190 or MAHDIM_04635

7. (3R)-3-Hydroxybutanoyl-[acyl-carrier-protein] hydro-lyase (rxn05330_c0), EC 4.2.1.59, 4.2.1.58, 4.2.1.60, 4.2.1.61
   D-3-Hydroxyhexanoyl-[acp] <-> H2O + (2E)-Hexenoyl-[acp]  (cytosol)
   Genes: MAHDIM_03190 or MAHDIM_04390 or MAHDIM_04635

8. Hexanoyl-[acyl-carrier protein]:malonyl-CoA C-acyltransferase(decarboxylating, oxoacyl- and enoyl-reducing) (rxn05326_c0), EC 1.3.1.9
   H+ + NADH + (2E)-Hexenoyl-[acp] -> NAD + Hexanoyl-ACP  (cytosol)
   Genes: MAHDIM_03195 or MAHDIM_04390

9. hexanoyl-[acyl-carrier protein]:malonyl-[acyl-carrier-protein] C-acyltransferase (decarboxylating) (rxn05350_c0), EC 2.3.1.180
   H+ + Hexanoyl-ACP + Malonyl-acyl-carrierprotein- -> CO2 + 3-oxooctanoyl-acp + ACP  (cytosol)
   Genes: MAHDIM_04390 or MAHDIM_04605 or MAHDIM_04625

10. (3R)-3-Hydroxypalmitoyl-[acyl-carrier-protein] hydro-lyase (rxn05332_c0), EC 4.2.1.59, 4.2.1.58, 4.2.1.60, 4.2.1.61
   R-3-hydroxypalmitoyl-acyl-carrierprotein- <-> H2O + (2E)-Hexadecenoyl-[acp]  (cytosol)
   Genes: MAHDIM_03190 or MAHDIM_04390 or MAHDIM_04635

11. Hexadecanoyl-[acyl-carrier protein]:malonyl-CoA C-acyltransferase(decarboxylating, oxoacyl- and enoyl-reducing) (rxn05328_c0), EC 1.3.1.9
   H+ + NADH + (2E)-Hexadecenoyl-[acp] -> NAD + hexadecanoyl-acp  (cytosol)
   Genes: MAHDIM_03195 or MAHDIM_04390

12. trans hexadecenoyl-[acp] reductase (rxn08392_c0), EC 1.3.1.9
   H+ + NADH + (2E)-Hexadecenoyl-[acp] -> NAD + Palmitoyl-ACP  (cytosol)
   Genes: MAHDIM_03195

13. (3R)-3-Hydroxybutanoyl-[acyl-carrier-protein] hydro-lyase (rxn05333_c0), EC 4.2.1.59, 4.2.1.58, 4.2.1.60, 4.2.1.61
   (R)-3-Hydroxydecanoyl-[acyl-carrier protein] <-> H2O + (2E)-Decenoyl-[acp]  (cytosol)
   Genes: MAHDIM_03190 or MAHDIM_04390 or MAHDIM_04635

14. Decanoyl-[acyl-carrier protein]:malonyl-CoA C-acyltransferase(decarboxylating, oxoacyl- and enoyl-reducing) (rxn05327_c0), EC 1.3.1.9
   H+ + NADH + (2E)-Decenoyl-[acp] -> NAD + Decanoyl-ACP  (cytosol)
   Genes: MAHDIM_03195 or MAHDIM_04390

15. Decanoyl-[acyl-carrier protein]:malonyl-[acyl-carrier-protein] C-acyltransferase (decarboxylating) (rxn05348_c0), EC 2.3.1.180
   H+ + Decanoyl-ACP + Malonyl-acyl-carrierprotein- -> CO2 + 3-oxododecanoyl-acp + ACP  (cytosol)
   Genes: MAHDIM_04390 or MAHDIM_04605 or MAHDIM_04625

16. (3R)-3-Hydroxybutanoyl-[acyl-carrier-protein] hydro-lyase (rxn05334_c0), EC 4.2.1.59, 4.2.1.58, 4.2.1.60, 4.2.1.61
   (R)-3-Hydroxyoctanoyl-[acyl-carrier protein] -> H2O + (2E)-Octenoyl-[acp]  (cytosol)
   Genes: MAHDIM_03190 or MAHDIM_04390 or MAHDIM_04635

17. Octanoyl-[acyl-carrier protein]:malonyl-CoA C-acyltransferase(decarboxylating, oxoacyl- and enoyl-reducing) (rxn05325_c0), EC 1.3.1.9
   H+ + NADH + (2E)-Octenoyl-[acp] -> NAD + Octanoyl-ACP  (cytosol)
   Genes: MAHDIM_03195 or MAHDIM_04390

18. Octanoyl-[acyl-carrier protein]:malonyl-[acyl-carrier-protein] C-acyltransferase (decarboxylating) (rxn05343_c0), EC 2.3.1.180
   H+ + Octanoyl-ACP + Malonyl-acyl-carrierprotein- -> CO2 + 3-oxodecanoyl-acp + ACP  (cytosol)
   Genes: MAHDIM_04390 or MAHDIM_04605 or MAHDIM_04625

19. (3R)-3-Hydroxypalmitoyl-[acyl-carrier-protein] hydro-lyase (rxn05335_c0), EC 4.2.1.59, 4.2.1.58, 4.2.1.60, 4.2.1.61
   HMA <-> H2O + (2E)-Tetradecenoyl-[acp]  (cytosol)
   Genes: MAHDIM_03190 or MAHDIM_04390 or MAHDIM_04635

20. Tetradecanoyl-[acyl-carrier protein]:malonyl-CoA C-acyltransferase(decarboxylating, oxoacyl- and enoyl-reducing) (rxn05323_c0), EC 1.3.1.9
   H+ + NADH + (2E)-Tetradecenoyl-[acp] -> NAD + Myristoyl-ACP  (cytosol)
   Genes: MAHDIM_03195 or MAHDIM_04390

21. Tetradecanoyl-[acyl-carrier protein]:malonyl-[acyl-carrier-protein] C-acyltransferase (decarboxylating) (rxn05344_c0), EC 2.3.1.180
   H+ + Myristoyl-ACP + Malonyl-acyl-carrierprotein- -> CO2 + 3-oxohexadecanoyl-acp + ACP  (cytosol)
   Genes: MAHDIM_04390 or MAHDIM_04605 or MAHDIM_04625

22. Acyl-[acyl-carrier-protein]:malonyl-[acyl-carrier-protein] C-acyltransferase (decarboxylating) (rxn05347_c0), EC 2.3.1.180
   H+ + Malonyl-acyl-carrierprotein- + Acetyl-ACP -> CO2 + Acetoacetyl-ACP + ACP  (cytosol)
   Genes: MAHDIM_04390 or MAHDIM_04605 or MAHDIM_04625

23. acyl-[acyl-carrier-protein]:NAD+ oxidoreductase (rxn05994_c0), EC 1.3.1.9
   H+ + NADH + trans-2,3-Dehydroacyl-[acyl-carrier protein] -> NAD + Acyl-[acyl-carrier protein]  (cytosol)
   Genes: MAHDIM_03195

24. (3R)-3-Hydroxypalmitoyl-[acyl-carrier protein] hydro-lyase (rxn06698_c0), EC 4.2.1.59, 4.2.1.58, 4.2.1.60, 4.2.1.61
   R-3-hydroxypalmitoyl-acyl-carrierprotein- <-> H2O + 2-Hexadecenoyl-[acyl-carrier protein]  (cytosol)
   Genes: MAHDIM_03190 or MAHDIM_04635

25. rxn07579 (rxn07579_c0), EC 1.3.1.9
   H+ + NADH + (2E)-Octadecenoyl-[acp] -> NAD + Stearoyl-[acyl-carrier protein]  (cytosol)
   Genes: MAHDIM_03195

26. 3-hydroxyacyl-[acyl-carrier-protein] dehydratase (n-C12:1) (rxn07976_c0), EC 4.2.1.59, 4.2.1.58, 4.2.1.60, 4.2.1.61
   (R)-3-hydroxy-cis-dodec-5-enoyl-[acyl-carrier protein] -> H2O + trans-3-cis-5-dodecenoyl-[acyl-carrier protein]  (cytosol)
   Genes: MAHDIM_03190 or MAHDIM_04635

27. enoyl-[acyl-carrier-protein] reductase (NADH) (n-C12:1) (rxn08386_c0), EC 1.3.1.9
   H+ + NADH + trans-3-cis-5-dodecenoyl-[acyl-carrier protein] <-> NAD + cis-dodec-5-enoyl-[acyl-carrier protein]  (cytosol)
   Genes: MAHDIM_03195

28. 3-hydroxyacyl-[acyl-carrier-protein] dehydratase (n-C14:1) (rxn07977_c0), EC 4.2.1.59, 4.2.1.58, 4.2.1.60, 4.2.1.61
   (R)-3-hydroxy-cis-myristol-7-eoyl-[acyl-carrier protein] -> H2O + trans-3-cis-7-myristoleoyl-[acyl-carrier protein]  (cytosol)
   Genes: MAHDIM_03190 or MAHDIM_04635

29. enoyl-[acyl-carrier-protein] reductase (NADH) (n-C14:1) (rxn08390_c0), EC 1.3.1.9
   H+ + NADH + trans-3-cis-7-myristoleoyl-[acyl-carrier protein] <-> NAD + Tetradecenoyl-ACP  (cytosol)
   Genes: MAHDIM_03195

30. 3-hydroxyacyl-[acyl-carrier-protein] dehydratase (n-C16:1) (rxn07978_c0), EC 4.2.1.59, 4.2.1.58, 4.2.1.60, 4.2.1.61
   (R)-3-hydroxy-cis-palm-9-eoyl-[acyl-carrier protein] -> H2O + trans-3-cis-9-palmitoleoyl-[acyl-carrier protein]  (cytosol)
   Genes: MAHDIM_03190 or MAHDIM_04635

31. enoyl-[acyl-carrier-protein] reductase (NADH) (n-C16:1) (rxn08394_c0), EC 1.3.1.9
   H+ + NADH + trans-3-cis-9-palmitoleoyl-[acyl-carrier protein] <-> NAD + Hexadecenoyl-ACP  (cytosol)
   Genes: MAHDIM_03195

32. 3-hydroxyacyl-[acyl-carrier-protein] dehydratase (n-C18:0) (rxn07979_c0), EC 4.2.1.59, 4.2.1.58, 4.2.1.60, 4.2.1.61
   R-3-Hydroxyoctadecanoyl-acyl-carrierprotein- -> H2O + trans-octadec-2-enoyl-[acyl-carrier protein]  (cytosol)
   Genes: MAHDIM_03190 or MAHDIM_04635

33. 3-hydroxyacyl-[acyl-carrier-protein] dehydratase (n-C18:1) (rxn07980_c0), EC 4.2.1.59, 4.2.1.58, 4.2.1.60, 4.2.1.61
   (R)-3-hydroxy-cis-vacc-11-enoyl-[acyl-carrier protein] -> H2O + trans-3-cis-11-vacceoyl-[acyl-carrier protein]  (cytosol)
   Genes: MAHDIM_03190 or MAHDIM_04635

34. enoyl-[acyl-carrier-protein] reductase (NADH) (n-C18:1) (rxn08398_c0), EC 1.3.1.9
   H+ + NADH + trans-3-cis-11-vacceoyl-[acyl-carrier protein] <-> NAD + Octadecenoyl-ACP  (cytosol)
   Genes: MAHDIM_03195

Genes: MAHDIM_03195, MAHDIM_04390, MAHDIM_03190, MAHDIM_04635, MAHDIM_04605, MAHDIM_04625